Pathway: Valine, leucine and isoleucine degradation - Vibrio sp. NTOU-M3
KEGG pathway vio00280
Organism: Vibrio sp. NTOU-M3 (Prokaryotes > Bacteria > other Gammaproteobacteria > Vibrio)
Derived from the reference map by orthology, which does not show that the pathway is active here.
Only part of this genome's gene assignments is listed here.
Class: Metabolism > Amino acid metabolism

[Leucine degradation, leucine => acetoacetate + acetyl-CoA (module M00036, partly present)]
1. L-Leucine <=> 4-Methyl-2-oxopentanoate. L-Leucine + 2-Oxoglutarate <=> 4-Methyl-2-oxopentanoate + L-Glutamate (R01090, EC 2.6.1.42). Catalysed by branched-chain amino acid aminotransferase: ilvE (AB2S62_14795).
2. 4-Methyl-2-oxopentanoate + Enzyme N6-(lipoyl)lysine => [Dihydrolipoyllysine-residue (2-methylpropanoyl)transferase] S-(3-methylbutanoyl)dihydrolipoyllysine. 4-Methyl-2-oxopentanoate + Thiamin diphosphate <=> 3-Methyl-1-hydroxybutyl-ThPP + CO2 (R07601, EC 1.2.4.4). Catalysed by 2-oxoisovalerate dehydrogenase E1 component subunit alpha: pdhA (AB2S62_15705); 2-oxoisovalerate dehydrogenase E1 component subunit beta: AB2S62_15710. Then: 3-Methyl-1-hydroxybutyl-ThPP + Enzyme N6-(lipoyl)lysine <=> [Dihydrolipoyllysine-residue (2-methylpropanoyl)transferase] S-(3-methylbutanoyl)dihydrolipoyllysine + Thiamin diphosphate (R07602, EC 1.2.4.4). Catalysed by 2-oxoisovalerate dehydrogenase E1 component subunit alpha: pdhA; 2-oxoisovalerate dehydrogenase E1 component subunit beta: AB2S62_15710.
3. [Dihydrolipoyllysine-residue (2-methylpropanoyl)transferase] S-(3-methylbutanoyl)dihydrolipoyllysine => 3-Methylbutanoyl-CoA + Enzyme N6-(dihydrolipoyl)lysine. 3-Methylbutanoyl-CoA + Enzyme N6-(dihydrolipoyl)lysine <=> CoA + [Dihydrolipoyllysine-residue (2-methylpropanoyl)transferase] S-(3-methylbutanoyl)dihydrolipoyllysine (R04097, EC 2.3.1.168). Catalysed by 2-oxoisovalerate dehydrogenase E2 component (dihydrolipoyl transacylase): AB2S62_15715.
4. Enzyme N6-(dihydrolipoyl)lysine => Enzyme N6-(lipoyl)lysine. Enzyme N6-(dihydrolipoyl)lysine + NAD+ <=> Enzyme N6-(lipoyl)lysine + NADH + H+ (R07618, EC 1.8.1.4). Catalysed by dihydrolipoyl dehydrogenase: AB2S62_01045, lpdA (AB2S62_12180).
5. From the product of step 3: 3-Methylbutanoyl-CoA => 3-Methylcrotonyl-CoA. 3-Methylbutanoyl-CoA + FAD <=> 3-Methylcrotonyl-CoA + FADH2 (R04095, EC 1.3.8.4). Catalysed by isovaleryl-CoA dehydrogenase: AB2S62_15810.
6. 3-Methylcrotonyl-CoA => 3-Methylglutaconyl-CoA. ATP + 3-Methylcrotonyl-CoA + HCO3- <=> ADP + Orthophosphate + 3-Methylglutaconyl-CoA (R04138, EC 6.4.1.4). Catalysed by 3-methylcrotonyl-CoA carboxylase beta subunit: AB2S62_15815.
7. 3-Methylglutaconyl-CoA <=> (S)-3-Hydroxy-3-methylglutaryl-CoA. (S)-3-Hydroxy-3-methylglutaryl-CoA <=> 3-Methylglutaconyl-CoA + H2O (R02085, EC 4.2.1.18). Catalysed by methylglutaconyl-CoA hydratase: AB2S62_15820.
8. (S)-3-Hydroxy-3-methylglutaryl-CoA => Acetoacetate. (S)-3-Hydroxy-3-methylglutaryl-CoA <=> Acetyl-CoA + Acetoacetate (R01360, EC 4.1.3.4). Catalysed by hydroxymethylglutaryl-CoA lyase: AB2S62_15825.

[Further reactions]
3-Methyl-2-oxobutanoic acid + Thiamin diphosphate => 2-Methyl-1-hydroxypropyl-ThPP. 3-Methyl-2-oxobutanoic acid + Thiamin diphosphate <=> 2-Methyl-1-hydroxypropyl-ThPP + CO2 (R07599, EC 1.2.4.4). Catalysed by 2-oxoisovalerate dehydrogenase E1 component subunit alpha: pdhA; 2-oxoisovalerate dehydrogenase E1 component subunit beta: AB2S62_15710.
2-Methyl-1-hydroxypropyl-ThPP + Enzyme N6-(lipoyl)lysine <=> [Dihydrolipoyllysine-residue (2-methylpropanoyl)transferase] S-(2-methylpropanoyl)dihydrolipoyllysine + Thiamin diphosphate (R07600, EC 1.2.4.4). Catalysed by 2-oxoisovalerate dehydrogenase E1 component subunit alpha: pdhA; 2-oxoisovalerate dehydrogenase E1 component subunit beta: AB2S62_15710.
(S)-3-Methyl-2-oxopentanoic acid + Thiamin diphosphate => 2-Methyl-1-hydroxybutyl-ThPP. (S)-3-Methyl-2-oxopentanoic acid + Thiamin diphosphate <=> 2-Methyl-1-hydroxybutyl-ThPP + CO2 (R07603, EC 1.2.4.4). Catalysed by 2-oxoisovalerate dehydrogenase E1 component subunit alpha: pdhA; 2-oxoisovalerate dehydrogenase E1 component subunit beta: AB2S62_15710.
Enzyme N6-(lipoyl)lysine + 2-Methyl-1-hydroxybutyl-ThPP => [Dihydrolipoyllysine-residue (2-methylpropanoyl)transferase] S-(2-methylbutanoyl)dihydrolipoyllysine + Thiamin diphosphate. 2-Methyl-1-hydroxybutyl-ThPP + Enzyme N6-(lipoyl)lysine <=> [Dihydrolipoyllysine-residue (2-methylpropanoyl)transferase] S-(2-methylbutanoyl)dihydrolipoyllysine + Thiamin diphosphate (R07604, EC 1.2.4.4). Catalysed by 2-oxoisovalerate dehydrogenase E1 component subunit alpha: pdhA; 2-oxoisovalerate dehydrogenase E1 component subunit beta: AB2S62_15710.
[Dihydrolipoyllysine-residue (2-methylpropanoyl)transferase] S-(2-methylbutanoyl)dihydrolipoyllysine => (S)-2-Methylbutanoyl-CoA + Enzyme N6-(dihydrolipoyl)lysine. (S)-2-Methylbutanoyl-CoA + Enzyme N6-(dihydrolipoyl)lysine <=> CoA + [Dihydrolipoyllysine-residue (2-methylpropanoyl)transferase] S-(2-methylbutanoyl)dihydrolipoyllysine (R03174, EC 2.3.1.168). Catalysed by 2-oxoisovalerate dehydrogenase E2 component (dihydrolipoyl transacylase): AB2S62_15715.
2-Methylbut-2-enoyl-CoA => (2S,3S)-3-Hydroxy-2-methylbutanoyl-CoA. (2S,3S)-3-Hydroxy-2-methylbutanoyl-CoA <=> 2-Methylbut-2-enoyl-CoA + H2O (R04204, EC 4.2.1.17). Catalysed by 3-hydroxyacyl-CoA dehydrogenase / enoyl-CoA hydratase / 3-hydroxybutyryl-CoA epimerase: fadJ (AB2S62_09820); 3-hydroxyacyl-CoA dehydrogenase / enoyl-CoA hydratase / 3-hydroxybutyryl-CoA epimerase / enoyl-CoA isomerase: fadB (AB2S62_14565).
(2S,3S)-3-Hydroxy-2-methylbutanoyl-CoA <=> 2-Methylacetoacetyl-CoA. (2S,3S)-3-Hydroxy-2-methylbutanoyl-CoA + NAD+ <=> 2-Methylacetoacetyl-CoA + NADH + H+ (R04203, EC 1.1.1.35). Catalysed by 3-hydroxyacyl-CoA dehydrogenase / enoyl-CoA hydratase / 3-hydroxybutyryl-CoA epimerase: fadJ; 3-hydroxyacyl-CoA dehydrogenase / enoyl-CoA hydratase / 3-hydroxybutyryl-CoA epimerase / enoyl-CoA isomerase: fadB.
2-Methylacetoacetyl-CoA => Propanoyl-CoA + Acetyl-CoA. Propanoyl-CoA + Acetyl-CoA <=> CoA + 2-Methylacetoacetyl-CoA (R00927, EC 2.3.1.16). Catalysed by acetyl-CoA acyltransferase: fadI (AB2S62_09825), fadA (AB2S62_14570).
Acetyl-CoA <=> Acetoacetyl-CoA. 2 Acetyl-CoA <=> CoA + Acetoacetyl-CoA (R00238, EC 2.3.1.16, 2.3.1.9). Catalysed by acetyl-CoA C-acetyltransferase: AB2S62_15800, AB2S62_21390; acetyl-CoA acyltransferase: fadI, fadA.
[Dihydrolipoyllysine-residue (2-methylpropanoyl)transferase] S-(2-methylpropanoyl)dihydrolipoyllysine => 2-Methylpropanoyl-CoA + Enzyme N6-(dihydrolipoyl)lysine. 2-Methylpropanoyl-CoA + Enzyme N6-(dihydrolipoyl)lysine <=> CoA + [Dihydrolipoyllysine-residue (2-methylpropanoyl)transferase] S-(2-methylpropanoyl)dihydrolipoyllysine (R02662, EC 2.3.1.168). Catalysed by 2-oxoisovalerate dehydrogenase E2 component (dihydrolipoyl transacylase): AB2S62_15715.
2-Methylprop-2-enoyl-CoA => (S)-3-Hydroxyisobutyryl-CoA. 2-Methylprop-2-enoyl-CoA + H2O <=> (S)-3-Hydroxyisobutyryl-CoA (R04224, EC 4.2.1.17). Catalysed by 3-hydroxyacyl-CoA dehydrogenase / enoyl-CoA hydratase / 3-hydroxybutyryl-CoA epimerase: fadJ; 3-hydroxyacyl-CoA dehydrogenase / enoyl-CoA hydratase / 3-hydroxybutyryl-CoA epimerase / enoyl-CoA isomerase: fadB.
(S)-3-Hydroxyisobutyrate <=> (S)-Methylmalonate semialdehyde. (S)-3-Hydroxyisobutyrate + NAD+ <=> (S)-Methylmalonate semialdehyde + NADH + H+ (R05066, EC 1.1.1.31). Catalysed by 3-hydroxyisobutyrate dehydrogenase: mmsB (AB2S62_15775).
3-Methylcrotonyl-CoA <=> 3-Hydroxyisovaleryl-CoA. 3-Hydroxyisovaleryl-CoA <=> 3-Methylcrotonyl-CoA + H2O (R04137, EC 4.2.1.17). Catalysed by 3-hydroxyacyl-CoA dehydrogenase / enoyl-CoA hydratase / 3-hydroxybutyryl-CoA epimerase: fadJ; 3-hydroxyacyl-CoA dehydrogenase / enoyl-CoA hydratase / 3-hydroxybutyryl-CoA epimerase / enoyl-CoA isomerase: fadB.
Acetoacetate => Acetoacetyl-CoA. ATP + Acetoacetate + CoA <=> AMP + Diphosphate + Acetoacetyl-CoA (R01357, EC 6.2.1.16). Catalysed by acetoacetyl-CoA synthetase: AB2S62_20875.
L-Valine <=> 3-Methyl-2-oxobutanoic acid. L-Valine + 2-Oxoglutarate <=> 3-Methyl-2-oxobutanoic acid + L-Glutamate (R01214, EC 2.6.1.42). Catalysed by branched-chain amino acid aminotransferase: ilvE.
2-Methyl-3-oxopropanoate => Propanoyl-CoA. 2-Methyl-3-oxopropanoate + CoA + NAD+ <=> Propanoyl-CoA + CO2 + NADH + H+ (R00922, EC 1.2.1.27). Catalysed by malonate-semialdehyde dehydrogenase (acetylating) / methylmalonate-semialdehyde dehydrogenase: AB2S62_15795.
L-Isoleucine <=> (S)-3-Methyl-2-oxopentanoic acid. L-Isoleucine + 2-Oxoglutarate <=> (S)-3-Methyl-2-oxopentanoic acid + L-Glutamate (R02199, EC 2.6.1.42). Catalysed by branched-chain amino acid aminotransferase: ilvE.
